One subsystem of outputB (diCenzo-GC/Tn-Core), a genome-scale metabolic model of an organism or community that the file does not name: 17 reactions and 17 genes.
The model file names no subsystems; reactions are grouped by the subsystem or pathway that their identifiers have in BiGG, VMH, KEGG or MetaCyc, so a group may be only a fragment of its pathway.

1. L-Homoserine:NADP+ oxidoreductase, EC 1.1.1.3
   NADP + L-Homoserine <-> H+ + NADPH + L-Aspartate4-semialdehyde  (cytosol)
   Genes: smc00293

2. L-Homoserine:NAD+ oxidoreductase, EC 1.1.1.3
   NAD + L-Homoserine <-> H+ + NADH + L-Aspartate4-semialdehyde  (cytosol)
   Genes: smc00293

3. 3-Phospho-D-glycerate:NAD+ 2-oxidoreductase, EC 1.1.1.95
   NAD + 3-Phosphoglycerate <-> H+ + NADH + 3-Phosphonooxypyruvate  (cytosol)
   Genes: smc00641

4. 3-Phosphoserine:2-oxoglutarate aminotransferase, EC 2.6.1.52
   2-Oxoglutarate + phosphoserine <-> L-Glutamate + 3-Phosphonooxypyruvate  (cytosol)
   Genes: smc00640

5. ATP:L-homoserine O-phosphotransferase, EC 2.7.1.39
   ATP + L-Homoserine <-> ADP + O-Phospho-L-homoserine  (cytosol)
   Genes: smc00017

6. O-Phospho-L-homoserine phospho-lyase (adding water), EC 4.2.3.1, 4.2.99.2
   H2O + O-Phospho-L-homoserine -> L-Threonine + H+ + Phosphate  (cytosol)
   Genes: smc00077

7. L-threonine ammonia-lyase, EC 4.3.1.19
   L-Threonine -> NH3 + 2-Oxobutyrate  (cytosol)
   Genes: smb20432

8. 5,10-Methylenetetrahydrofolate:glycine hydroxymethyltransferase, EC 2.1.2.1
   Glycine + H2O + 5-10-Methylenetetrahydrofolate <-> L-Serine + Tetrahydrofolate  (cytosol)
   Genes: smc01770

9. L-Serine hydro-lyase (adding indoleglycerol-phosphate), EC 4.2.1.20
   L-Serine + Indoleglycerol phosphate -> H2O + Glyceraldehyde3-phosphate + L-Tryptophan  (cytosol)
   Genes: smc02765 and smc02766

10. L-Serine:pyruvate aminotransferase, EC 2.6.1.51
   Pyruvate + L-Serine <-> L-Alanine + Hydroxypyruvate  (cytosol)
   Genes: sma1495 and sma1495

11. D-Glycerate:NADP+ 2-oxidoreductase, EC 1.1.1.26, 1.1.1.29, 1.1.1.81
   NAD + Glycerate <-> H+ + NADH + Hydroxypyruvate  (cytosol)
   Genes: smb20678

12. Succinyl-CoA:glycine C-succinyl-transferase(decarboxylating), EC 2.3.1.37
   Glycine + H+ + Succinyl-CoA -> CoA + CO2 + 5-Aminolevulinate  (cytosol)
   Genes: smc03104

13. ATP:L-aspartate 4-phosphotransferase, EC 2.7.2.4
   H+ + ATP + L-Aspartate <-> ADP + 4-Phospho-L-aspartate  (cytosol)
   Genes: smc02438

14. L-Aspartate-4-semialdehyde:NADP+ oxidoreductase (phosphorylating), EC 1.2.1.11
   NADPH + 4-Phospho-L-aspartate -> NADP + Phosphate + L-Aspartate4-semialdehyde  (cytosol)
   Genes: smc04410

15. dihydrolipoylprotein:NAD+ oxidoreductase, EC 1.8.1.4
   NAD + Dihydrolipolprotein <-> H+ + NADH + Lipoylprotein  (cytosol)
   Genes: smc02048 and smc02049

16. glycine:lipoylprotein oxidoreductase (decarboxylating and, EC 1.4.4.2
   Glycine + H+ + Lipoylprotein -> CO2 + S-Aminomethyldihydrolipoylprotein  (cytosol)
   Genes: smc02049

17. L-O-Phosphoserine phosphohydrolase, EC 3.1.3.3
   H2O + phosphoserine -> H+ + Phosphate + L-Serine  (cytosol)
   Genes: smc01494

Subsystem: Glycine, serine and threonine metabolism